Glutathione metabolism in Lactobacillus helveticus
Subsystem of Lactobacillus helveticus strain D75 (Tjmoutinho/Lactobacillus), a genome-scale metabolic model of Lactobacillus helveticus. It holds 3 reactions and 3 genes.
The model file names no subsystems; reactions are grouped by the subsystem or pathway that their identifiers have in BiGG, VMH, KEGG or MetaCyc, so a group may be only a fragment of its pathway.

reaction | equation | compartment | EC | gene rule | PMID
rxn00650_c: L-cysteinylglycine dipeptidase | H2O + Cys-Gly ⇌ Glycine + L-Cysteine | cytosol | 3.4.11.1, 3.4.11.2, 3.4.11.23 | 1587__SBML_DOT2SBML_DOT__peg_._523 or 1587__SBML_DOT2SBML_DOT__peg_._1388 | -
rxn00350_c: glutathione gamma-glutamylaminopeptidase | L-Glutamate + Cys-Gly → H2O + GSH | cytosol | 2.3.2.2, 3.4.19.13 | - | -
rxn06060_c: Thiosulfate:thiol sulfurtransferase | 2 GSH + H2S2O3 ⇌ H+ + Sulfite + Oxidized glutathione + H2S | cytosol | 2.8.1.3 | 1587__SBML_DOT2SBML_DOT__peg_._3648 | -

Genes: 1587__SBML_DOT2SBML_DOT__peg_._523, 1587__SBML_DOT2SBML_DOT__peg_._1388, 1587__SBML_DOT2SBML_DOT__peg_._3648